Alanine and aspartate metabolism in Bacteroides xylanisolvens XB1A
Subsystem of AGORA2 Bacteroides xylanisolvens XB1A, a genome-scale metabolic model of Bacteroides xylanisolvens XB1A, version 2.01. It holds 11 reactions and 21 genes.

1. D-alanine--D-alanine ligase (EC 6.3.2.4)
   2 D-alanine + ATP -> ADP + D-Alanyl-D-alanine + proton + hydrogenphosphate  (cytosol)
   Genes: 657309.4.peg.3762

2. L-alanine dehydrogenase, EC 1.4.1.1
   L-alanine + Water + Nicotinamide adenine dinucleotide -> proton + Nicotinamide adenine dinucleotide - reduced + Ammonium + Pyruvate  (cytosol)
   Genes: 657309.4.3559.peg

3. Alanine Racemase, EC 5.1.1.1
   L-alanine <-> D-alanine  (cytosol)
   Genes: 657309.4.2010.peg

4. Argininosuccinate Lyase, EC 4.3.2.1
   N(omega)-(L-Arginino)succinate <-> L-arginine + Fumarate  (cytosol)
   Genes: 657309.4.3742_25.peg or 657309.4.3782_26.peg

5. Argininosuccinate Synthase, EC 6.3.4.5
   L-aspartate + ATP + L-citrulline -> AMP + N(omega)-(L-Arginino)succinate + proton + Diphosphate  (cytosol)
   Genes: 657309.4.3800_23.peg

6. Asparagine Synthase (Glutamine-Hydrolysing), EC 6.3.5.4
   L-aspartate + ATP + L-glutamine + Water -> AMP + L-asparagine + L-glutamate + proton + Diphosphate  (cytosol)
   Genes: 657309.4.4290_11.peg

7. L-Asparagine Amidohydrolase / Cyanoamino Acid Metabolism / Nitrogen Metabolism Ec:3.5.1.1 Ec:3.5.1.38
   L-asparagine + Water -> L-aspartate + Ammonium  (cytosol)
   Genes: 657309.4.4029_15.peg or 657309.4.4569_15.peg or 657309.4.676_15.peg

8. asparagine synthetase, EC 6.3.1.1
   L-aspartate + ATP + Ammonium -> AMP + L-asparagine + proton + Diphosphate  (cytosol)
   Genes: 657309.4.4738.peg

9. L-aspartate 4-carboxy-lyase (L-alanine-forming), EC 4.1.1.12
   L-aspartate + proton <-> L-alanine + Carbon dioxide  (cytosol)
   Genes: 657309.4.2504.peg

10. L-aspartase, EC 4.3.1.1
   L-aspartate -> Fumarate + Ammonium  (cytosol)
   Genes: 657309.4.peg.3335 or 657309.4.peg.4570 or 657309.4.peg.527 or 657309.4.peg.673

11. Aspartate Transaminase, EC 2.6.1.1
   2-Oxoglutarate + L-aspartate <-> L-glutamate + Oxaloacetate  (cytosol)
   Genes: 657309.4.1872.peg or 657309.4.3769.peg or 657309.4.4261.peg or 657309.4.4557.peg or 657309.4.4587.peg

Genes: 657309.4.peg.3762, 657309.4.3559.peg, 657309.4.2010.peg, 657309.4.3742_25.peg, 657309.4.3782_26.peg, 657309.4.3800_23.peg, 657309.4.4290_11.peg, 657309.4.4738.peg, 657309.4.2504.peg, 657309.4.peg.3335, 657309.4.peg.4570, 657309.4.peg.527, 657309.4.peg.673, 657309.4.1872.peg, 657309.4.3769.peg, 657309.4.4261.peg, 657309.4.4557.peg, 657309.4.4587.peg, 657309.4.4029_15.peg, 657309.4.4569_15.peg, 657309.4.676_15.peg